# Cardiolipin Biosynthesis CL(14:0/18:2(9Z,12Z)/14:0/16:1(9Z)) (PW202800)

Organism: Homo sapiens
Category: Metabolic

## Description
Cardiolipin (CL) is an important component of the inner mitochondrial membrane where it constitutes about 20% of the total lipid composition. It is essential for the optimal function of numerous enzymes that are involved in mitochondrial energy metabolism (Wikipedia). Cardiolipin biosynthesis occurs mainly in the mitochondria, but there also exists an alternative synthesis route for CDP-diacylglycerol that takes place in the endoplasmic reticulum. This second route may supplement this pathway. All membrane-localized enzymes are coloured dark green in the image. First, dihydroxyacetone phosphate (or glycerone phosphate) from glycolysis is used by the cytosolic enzyme glycerol-3-phosphate dehydrogenase [NAD(+)] to synthesize sn-glycerol 3-phosphate. Second, the mitochondrial outer membrane enzyme glycerol-3-phosphate acyltransferase esterifies an acyl-group to the sn-1 position of sn-glycerol 3-phosphate to form 1-acyl-sn-glycerol 3-phosphate (lysophosphatidic acid or LPA). Third, the enzyme 1-acyl-sn-glycerol-3-phosphate acyltransferase converts LPA into phosphatidic acid (PA or 1,2-diacyl-sn-glycerol 3-phosphate) by esterifying an acyl-group to the sn-2 position of the glycerol backbone. PA is then transferred to the inner mitochondrial membrane to continue cardiolipin synthesis. Fourth, magnesium-dependent phosphatidate cytidylyltransferase catalyzes the conversion of PA into CDP-diacylglycerol. Fifth, CDP-diacylglycerol--glycerol-3-phosphate 3-phosphatidyltransferase synthesizes phosphatidylglycerophosphate (PGP). Sixth, phosphatidylglycerophosphatase and protein-tyrosine phosphatase dephosphorylates PGP to form phosphatidylglycerol (PG). Last, cardiolipin synthase catalyzes the synthesis of cardiolipin by transferring a phosphatidyl group from a second CDP-diacylglycerol to PG. It requires a divalent metal cation cofactor.

## Reactions among these elements
1. Dihydroxyacetone phosphate + NADH => Glycerol 3-phosphate + NAD; catalyst: Glycerol-3-phosphate dehydrogenase [NAD(+)], cytoplasmic (GPD1)
2. CDP-DG(14:0/18:2(9Z,12Z)) + Glycerol 3-phosphate => PGP(14:0/18:2(9Z,12Z)) + Cytidine monophosphate; catalyst: CDP-diacylglycerol--glycerol-3-phosphate 3-phosphatidyltransferase, mitochondrial
3. Tetradecanoyl-CoA  + Glycerol 3-phosphate => Coenzyme A + LysoPA(14:0/0:0); catalyst: Glycerol-3-phosphate acyltransferase (GPAM), glycerol-3-phosphate acyltransferase
4. LysoPA(14:0/0:0) + Linoleoyl-CoA => Coenzyme A + PA(14:0/18:2(9Z,12Z)); catalyst: 1-Acyl-sn-glycerol-3-phosphate acyltransferase epsilon

## Proteins
Glycerol-3-phosphate dehydrogenase [NAD(+)], cytoplasmic (GPD1, P21695); 1-Acyl-sn-glycerol-3-phosphate acyltransferase epsilon (AGPAT5, Q9NUQ2); Phosphatidate cytidylyltransferase 2 (CDS2, O95674); CDP-diacylglycerol--glycerol-3-phosphate 3-phosphatidyltransferase, mitochondrial (PGS1, Q32NB8); Phosphatidylglycerophosphatase and protein-tyrosine phosphatase 1 (PTPMT1, Q8WUK0); Cardiolipin synthase (CRLS1, Q9UJA2); Glycerol-3-phosphate acyltransferase

## Genes in the diagram
GPAM

## Metabolites
CDP-DG(14:0/16:1(9Z)); CDP-DG(14:0/18:2(9Z,12Z)); Coenzyme A; Cytidine monophosphate; Cytidine triphosphate; Dihydroxyacetone phosphate; Glycerol 3-phosphate; Hydrogen Ion; Linoleoyl-CoA; LysoPA(14:0/0:0); NAD; NADH; PA(14:0/18:2(9Z,12Z)); PG(16:0/16:0); PGP(14:0/18:2(9Z,12Z)); Phosphate; Pyrophosphate; Tetradecanoyl-CoA ; Water

## References
PMID 16678169, PMID 21173190, PMID 22409430, PMID 18238778